Transport [erm, vm] in Saccharomyces cerevisiae S288C
Subsystem of Model Exported from COBRA Toolbox (hongzhonglu/yeast_GEM_multi_omics_analysis), a genome-scale metabolic model of Saccharomyces cerevisiae S288C. It holds 40 reactions.

reaction | equation | compartment | EC | gene rule | PMID
r_3829: phosphatidate (1-16:0, 2-16:1) transport, ER membrane-vacuolar membrane | phosphatidate (1-16:0, 2-16:1) (s_2954) <-> phosphatidate (1-16:0, 2-16:1) (s_2975) | cytoplasm | - | - | -
r_3830: phosphatidate (1-16:1, 2-16:1) transport, ER membrane-vacuolar membrane | phosphatidate (1-16:1, 2-16:1) (s_2956) <-> phosphatidate (1-16:1, 2-16:1) (s_2981) | cytoplasm | - | - | -
r_3831: phosphatidate (1-18:0, 2-16:1) transport, ER membrane-vacuolar membrane | phosphatidate (1-18:0, 2-16:1) (s_2958) <-> phosphatidate (1-18:0, 2-16:1) (s_2985) | cytoplasm | - | - | -
r_3832: phosphatidate (1-18:1, 2-16:1) transport, ER membrane-vacuolar membrane | phosphatidate (1-18:1, 2-16:1) (s_2960) <-> phosphatidate (1-18:1, 2-16:1) (s_2989) | cytoplasm | - | - | -
r_3833: phosphatidate (1-16:0, 2-18:1) transport, ER membrane-vacuolar membrane | phosphatidate (1-16:0, 2-18:1) (s_2955) <-> phosphatidate (1-16:0, 2-18:1) (s_2979) | cytoplasm | - | - | -
r_3834: phosphatidate (1-16:1, 2-18:1) transport, ER membrane-vacuolar membrane | phosphatidate (1-16:1, 2-18:1) (s_2957) <-> phosphatidate (1-16:1, 2-18:1) (s_2983) | cytoplasm | - | - | -
r_3835: phosphatidate (1-18:0, 2-18:1) transport, ER membrane-vacuolar membrane | phosphatidate (1-18:0, 2-18:1) (s_2959) <-> phosphatidate (1-18:0, 2-18:1) (s_2987) | cytoplasm | - | - | -
r_3836: phosphatidate (1-18:1, 2-18:1) transport, ER membrane-vacuolar membrane | phosphatidate (1-18:1, 2-18:1) (s_2961) <-> phosphatidate (1-18:1, 2-18:1) (s_2991) | cytoplasm | - | - | -
r_3837: 1-phosphatidyl-1D-myo-inositol (1-16:0, 2-16:1) transport, ER membrane-vacuolar membrane | 1-phosphatidyl-1D-myo-inositol (1-16:0, 2-16:1) (s_3118) <-> 1-phosphatidyl-1D-myo-inositol (1-16:0, 2-16:1) (s_3340) | cytoplasm | - | - | -
r_3838: 1-phosphatidyl-1D-myo-inositol (1-16:1, 2-16:1) transport, ER membrane-vacuolar membrane | 1-phosphatidyl-1D-myo-inositol (1-16:1, 2-16:1) (s_3119) <-> 1-phosphatidyl-1D-myo-inositol (1-16:1, 2-16:1) (s_3344) | cytoplasm | - | - | -
r_3839: 1-phosphatidyl-1D-myo-inositol (1-18:0, 2-16:1) transport, ER membrane-vacuolar membrane | 1-phosphatidyl-1D-myo-inositol (1-18:0, 2-16:1) (s_3120) <-> 1-phosphatidyl-1D-myo-inositol (1-18:0, 2-16:1) (s_3346) | cytoplasm | - | - | -
r_3840: 1-phosphatidyl-1D-myo-inositol (1-18:1, 2-16:1) transport, ER membrane-vacuolar membrane | 1-phosphatidyl-1D-myo-inositol (1-18:1, 2-16:1) (s_3121) <-> 1-phosphatidyl-1D-myo-inositol (1-18:1, 2-16:1) (s_3348) | cytoplasm | - | - | -
r_3841: 1-phosphatidyl-1D-myo-inositol (1-16:0, 2-18:1) transport, ER membrane-vacuolar membrane | 1-phosphatidyl-1D-myo-inositol (1-16:0, 2-18:1) (s_3122) <-> 1-phosphatidyl-1D-myo-inositol (1-16:0, 2-18:1) (s_3350) | cytoplasm | - | - | -
r_3842: 1-phosphatidyl-1D-myo-inositol (1-16:1, 2-18:1) transport, ER membrane-vacuolar membrane | 1-phosphatidyl-1D-myo-inositol (1-16:1, 2-18:1) (s_3123) <-> 1-phosphatidyl-1D-myo-inositol (1-16:1, 2-18:1) (s_3352) | cytoplasm | - | - | -
r_3843: 1-phosphatidyl-1D-myo-inositol (1-18:0, 2-18:1) transport, ER membrane-vacuolar membrane | 1-phosphatidyl-1D-myo-inositol (1-18:0, 2-18:1) (s_3124) <-> 1-phosphatidyl-1D-myo-inositol (1-18:0, 2-18:1) (s_3354) | cytoplasm | - | - | -
r_3844: 1-phosphatidyl-1D-myo-inositol (1-18:1, 2-18:1) transport, ER membrane-vacuolar membrane | 1-phosphatidyl-1D-myo-inositol (1-18:1, 2-18:1) (s_3125) <-> 1-phosphatidyl-1D-myo-inositol (1-18:1, 2-18:1) (s_3356) | cytoplasm | - | - | -
r_3845: phosphatidyl-L-serine (1-16:0, 2-16:1) transport, ER membrane-vacuolar membrane | phosphatidyl-L-serine (1-16:0, 2-16:1) (s_3109) <-> phosphatidyl-L-serine (1-16:0, 2-16:1) (s_3163) | cytoplasm | - | - | -
r_3846: phosphatidyl-L-serine (1-16:1, 2-16:1) transport, ER membrane-vacuolar membrane | phosphatidyl-L-serine (1-16:1, 2-16:1) (s_3110) <-> phosphatidyl-L-serine (1-16:1, 2-16:1) (s_3167) | cytoplasm | - | - | -
r_3847: phosphatidyl-L-serine (1-18:0, 2-16:1) transport, ER membrane-vacuolar membrane | phosphatidyl-L-serine (1-18:0, 2-16:1) (s_3111) <-> phosphatidyl-L-serine (1-18:0, 2-16:1) (s_3169) | cytoplasm | - | - | -
r_3848: phosphatidyl-L-serine (1-18:1, 2-16:1) transport, ER membrane-vacuolar membrane | phosphatidyl-L-serine (1-18:1, 2-16:1) (s_3112) <-> phosphatidyl-L-serine (1-18:1, 2-16:1) (s_3171) | cytoplasm | - | - | -
r_3849: phosphatidyl-L-serine (1-16:0, 2-18:1) transport, ER membrane-vacuolar membrane | phosphatidyl-L-serine (1-16:0, 2-18:1) (s_3113) <-> phosphatidyl-L-serine (1-16:0, 2-18:1) (s_3173) | cytoplasm | - | - | -
r_3850: phosphatidyl-L-serine (1-16:1, 2-18:1) transport, ER membrane-vacuolar membrane | phosphatidyl-L-serine (1-16:1, 2-18:1) (s_3114) <-> phosphatidyl-L-serine (1-16:1, 2-18:1) (s_3175) | cytoplasm | - | - | -
r_3851: phosphatidyl-L-serine (1-18:0, 2-18:1) transport, ER membrane-vacuolar membrane | phosphatidyl-L-serine (1-18:0, 2-18:1) (s_3115) <-> phosphatidyl-L-serine (1-18:0, 2-18:1) (s_3177) | cytoplasm | - | - | -
r_3852: phosphatidyl-L-serine (1-18:1, 2-18:1) transport, ER membrane-vacuolar membrane | phosphatidyl-L-serine (1-18:1, 2-18:1) (s_3116) <-> phosphatidyl-L-serine (1-18:1, 2-18:1) (s_3179) | cytoplasm | - | - | -
r_3853: phosphatidylethanolamine (1-16:0, 2-16:1) transport, vacuolar membrane-ER membrane | phosphatidylethanolamine (1-16:0, 2-16:1) (s_3166) <-> phosphatidylethanolamine (1-16:0, 2-16:1) (s_3181) | cytoplasm | - | - | -
r_3854: phosphatidylethanolamine (1-16:1, 2-16:1) transport, vacuolar membrane-ER membrane | phosphatidylethanolamine (1-16:1, 2-16:1) (s_3168) <-> phosphatidylethanolamine (1-16:1, 2-16:1) (s_3185) | cytoplasm | - | - | -
r_3855: phosphatidylethanolamine (1-18:0, 2-16:1) transport, vacuolar membrane-ER membrane | phosphatidylethanolamine (1-18:0, 2-16:1) (s_3170) <-> phosphatidylethanolamine (1-18:0, 2-16:1) (s_3187) | cytoplasm | - | - | -
r_3856: phosphatidylethanolamine (1-18:1, 2-16:1) transport, vacuolar membrane-ER membrane | phosphatidylethanolamine (1-18:1, 2-16:1) (s_3172) <-> phosphatidylethanolamine (1-18:1, 2-16:1) (s_3189) | cytoplasm | - | - | -
r_3857: phosphatidylethanolamine (1-16:0, 2-18:1) transport, vacuolar membrane-ER membrane | phosphatidylethanolamine (1-16:0, 2-18:1) (s_3174) <-> phosphatidylethanolamine (1-16:0, 2-18:1) (s_3191) | cytoplasm | - | - | -
r_3858: phosphatidylethanolamine (1-16:1, 2-18:1) transport, vacuolar membrane-ER membrane | phosphatidylethanolamine (1-16:1, 2-18:1) (s_3176) <-> phosphatidylethanolamine (1-16:1, 2-18:1) (s_3193) | cytoplasm | - | - | -
r_3859: phosphatidylethanolamine (1-18:0, 2-18:1) transport, vacuolar membrane-ER membrane | phosphatidylethanolamine (1-18:0, 2-18:1) (s_3178) <-> phosphatidylethanolamine (1-18:0, 2-18:1) (s_3195) | cytoplasm | - | - | -
r_3860: phosphatidylethanolamine (1-18:1, 2-18:1) transport, vacuolar membrane-ER membrane | phosphatidylethanolamine (1-18:1, 2-18:1) (s_3180) <-> phosphatidylethanolamine (1-18:1, 2-18:1) (s_3197) | cytoplasm | - | - | -
r_3861: 1-phosphatidyl-1D-myo-inositol 3-phosphate (1-16:0, 2-16:1) transport, vacuolar membrane-ER membrane | 1-phosphatidyl-1D-myo-inositol 3-phosphate (1-16:0, 2-16:1) (s_3392) <-> 1-phosphatidyl-1D-myo-inositol 3-phosphate (1-16:0, 2-16:1) (s_3560) | cytoplasm | - | - | -
r_3862: 1-phosphatidyl-1D-myo-inositol 3-phosphate (1-16:1, 2-16:1) transport, vacuolar membrane-ER membrane | 1-phosphatidyl-1D-myo-inositol 3-phosphate (1-16:1, 2-16:1) (s_3393) <-> 1-phosphatidyl-1D-myo-inositol 3-phosphate (1-16:1, 2-16:1) (s_3561) | cytoplasm | - | - | -
r_3863: 1-phosphatidyl-1D-myo-inositol 3-phosphate (1-18:0, 2-16:1) transport, vacuolar membrane-ER membrane | 1-phosphatidyl-1D-myo-inositol 3-phosphate (1-18:0, 2-16:1) (s_3394) <-> 1-phosphatidyl-1D-myo-inositol 3-phosphate (1-18:0, 2-16:1) (s_3562) | cytoplasm | - | - | -
r_3864: 1-phosphatidyl-1D-myo-inositol 3-phosphate (1-18:1, 2-16:1) transport, vacuolar membrane-ER membrane | 1-phosphatidyl-1D-myo-inositol 3-phosphate (1-18:1, 2-16:1) (s_3395) <-> 1-phosphatidyl-1D-myo-inositol 3-phosphate (1-18:1, 2-16:1) (s_3563) | cytoplasm | - | - | -
r_3865: 1-phosphatidyl-1D-myo-inositol 3-phosphate (1-16:0, 2-18:1) transport, vacuolar membrane-ER membrane | 1-phosphatidyl-1D-myo-inositol 3-phosphate (1-16:0, 2-18:1) (s_3396) <-> 1-phosphatidyl-1D-myo-inositol 3-phosphate (1-16:0, 2-18:1) (s_3564) | cytoplasm | - | - | -
r_3866: 1-phosphatidyl-1D-myo-inositol 3-phosphate (1-16:1, 2-18:1) transport, vacuolar membrane-ER membrane | 1-phosphatidyl-1D-myo-inositol 3-phosphate (1-16:1, 2-18:1) (s_3397) <-> 1-phosphatidyl-1D-myo-inositol 3-phosphate (1-16:1, 2-18:1) (s_3565) | cytoplasm | - | - | -
r_3867: 1-phosphatidyl-1D-myo-inositol 3-phosphate (1-18:0, 2-18:1) transport, vacuolar membrane-ER membrane | 1-phosphatidyl-1D-myo-inositol 3-phosphate (1-18:0, 2-18:1) (s_3398) <-> 1-phosphatidyl-1D-myo-inositol 3-phosphate (1-18:0, 2-18:1) (s_3566) | cytoplasm | - | - | -
r_3868: 1-phosphatidyl-1D-myo-inositol 3-phosphate (1-18:1, 2-18:1) transport, vacuolar membrane-ER membrane | 1-phosphatidyl-1D-myo-inositol 3-phosphate (1-18:1, 2-18:1) (s_3399) <-> 1-phosphatidyl-1D-myo-inositol 3-phosphate (1-18:1, 2-18:1) (s_3567) | cytoplasm | - | - | -